39488.252 (emmamglass/ProbioticsAndWomensHealth): Cyanoamino acid metabolism
Organism: Anaerobutyricum hallii
3 reactions and 3 genes.
The model file names no subsystems; reactions are grouped by the subsystem or pathway that their identifiers have in BiGG, VMH, KEGG or MetaCyc, so a group may be only a fragment of its pathway.
Gene identifiers with a prefix, such as rim:ROI_36380, appear to be sequence matches in KEGG and can belong to other species.

1. (R)-Prunasin beta-D-glucohydrolase (rxn15343_c), EC 3.2.1.118
   H2O + (R)-Prunasin <=> Mandelonitrile + ALPHA-D-GLUCOSE  (cytosol)
   Genes: rim:ROI_36380 or now:GBF35_11770 or noa:BKM31_32915

2. amygdalin beta-glucosidase (rxn15387_c), EC 3.2.1.117
   (R)-Prunasin + ALPHA-D-GLUCOSE <=> (R)-Amygdalin + H2O  (cytosol)
   Genes: rim:ROI_36380 or now:GBF35_11770 or noa:BKM31_32915

3. rxn40387_c
   UDP-glucose + (R)-Prunasin <=> UDP + (R)-Amygdalin  (cytosol)

Genes: rim:ROI_36380, now:GBF35_11770, noa:BKM31_32915